Folate Metabolism in Corynebacterium aurimucosum ATCC 700975
Subsystem of EMBL GEMs Corynebacterium aurimucosum ATCC 700975, a genome-scale metabolic model of Corynebacterium aurimucosum ATCC 700975. It holds 13 reactions and 12 genes.
The model file names no subsystems; reactions are grouped by the subsystem or pathway that their identifiers have in BiGG, VMH, KEGG or MetaCyc, so a group may be only a fragment of its pathway.

- NADPH + Folate -> 7,8-Dihydrofolate + NADP+ in the cytosol. Folate reductase (EC 1.5.1.3), encoded by CAURI_RS04190 [WP_010187686_1].
- ATP + Formate + 5,6,7,8-Tetrahydrofolate -> 10-Formyltetrahydrofolate + ADP + Phosphate in the cytosol. Formate-tetrahydrofolate ligase (EC 6.3.4.3), encoded by CAURI_RS06565 [WP_010186644_1].
- H2O + 5,10-Methenyltetrahydrofolate <-> 10-Formyltetrahydrofolate + H+ in the cytosol. Methenyltetrahydrofolate cyclohydrolase (EC 3.5.4.9), encoded by CAURI_RS06565 [WP_010186644_1] or CAURI_RS02735 [WP_010189417_1].
- Glycolaldehyde + H2O + NAD+ -> Glycolate + 2 H+ + NADH in the cytosol. Glycolaldehyde dehydrogenase (EC 1.2.1.21), encoded by CAURI_RS13000 [WP_010187980_1] or CAURI_RS00580 [WP_010188277_1].
- Glycine + NAD+ + 5,6,7,8-Tetrahydrofolate -> CO2 + 5,10-Methylenetetrahydrofolate + NADH + Ammonium in the cytosol. Glycine Cleavage System (EC 2.1.2.10), encoded by gcvH [WP_010190598_1].
- 5,10-Methylenetetrahydrofolate + NADP+ <-> 5,10-Methenyltetrahydrofolate + NADPH in the cytosol. Methylenetetrahydrofolate dehydrogenase (NADP) (EC 1.5.1.5), encoded by CAURI_RS02735 [WP_010189417_1].
- H2O + 5,10-Methenyltetrahydrofolate -> 5-Formyltetrahydrofolate + H+ in the cytosol. Tetrahydrofolate aminomethyltransferase (EC 2.1.2.10), no gene assigned.
- 5-Formyltetrahydrofolate + H+ -> H2O + 5,10-Methenyltetrahydrofolate in the cytosol. Aminomethyltransferase (EC 2.1.2.10), encoded by gcvT [WP_010190597_1].
- 5-Formyltetrahydrofolate + ATP -> ADP + 5,10-Methenyltetrahydrofolate + Phosphate in the cytosol. 5 formethyltetrahydrofolate cyclo ligase (EC 6.3.3.2), encoded by CAURI_RS04395 [WP_012714941_1].
- 5,10-Methylenetetrahydrofolate + NAD+ -> 5,10-Methenyltetrahydrofolate + NADH in the cytosol. Methylenetetrahydrofolate dehydrogenase  NAD (EC 1.5.1.15), encoded by CAURI_RS02735 [WP_010189417_1].
- 2 H+ + 5,10-Methylenetetrahydrofolate + NADPH -> 5-Methyltetrahydrofolate + NADP+ in the cytosol. 5 10 methylenetetrahydrofolatereductase  NADPH (EC 1.5.1.20), encoded by CAURI_RS00250 [WP_010188142_1].
- ATP + 2 Amino 4 hydroxy 6 hydroxymethyl 7 8 dihydropteridine -> AMP + H+ + 2 Amino 4 hydroxy 6 hydroxymethyl 7 8 dihydropteridine diphosphate in the cytosol. 2-amino-4-hydroxy-6-hydroxymethyldihydropteridine diphosphokinase, encoded by folK [WP_010188822_1].
- 4-Aminobenzoate + 2 Amino 4 hydroxy 6 hydroxymethyl 7 8 dihydropteridine diphosphate -> Dihydropteroate + Diphosphate in the cytosol. Dihydropteroate synthase (EC 2.5.1.15), encoded by WP_010187243.1 or folP [WP_010188820_1].

Genes: WP_010187243.1, folP, CAURI_RS04190, gcvT, CAURI_RS04395, CAURI_RS06565, CAURI_RS13000, CAURI_RS00580, gcvH, folK, CAURI_RS02735, CAURI_RS00250